# Propanoate metabolism - Pseudomonas sp. AN-1
KEGG pathway psao00640
Organism: Pseudomonas sp. AN-1 (Prokaryotes > Bacteria > other Gammaproteobacteria > Pseudomonas)
Projected from a reference pathway through KEGG orthologs, so not all of it need apply to this organism.
Only part of this genome's gene assignments is listed here.
Class: Metabolism > Carbohydrate metabolism

## Methylcitrate cycle (module M00982, complete in this genome)
1) Oxaloacetate + Propanoyl-CoA <=> 2-Methylcitrate. 2-Methylcitrate + CoA <=> Propanoyl-CoA + Oxaloacetate + H2O (R00931, EC 2.3.3.5). Catalysed by 2-methylcitrate synthase: prpC (SK095_03880), prpC (SK095_08040).
2) 2-Methylcitrate => 2-Methyl-trans-aconitate. 2-Methylcitrate <=> 2-Methyl-trans-aconitate + H2O (R11263, EC 4.2.1.117). Catalysed by 2-methylcitrate dehydratase (2-methyl-trans-aconitate forming): acnD (SK095_08035).
3) 2-Methyl-trans-aconitate <=> (Z)-But-2-ene-1,2,3-tricarboxylate (R11264, EC 5.3.3.-). Catalysed by 2-methylaconitate isomerase: prpF (SK095_08030).
4) (Z)-But-2-ene-1,2,3-tricarboxylate <=> (2S,3R)-3-Hydroxybutane-1,2,3-tricarboxylate. (2S,3R)-3-Hydroxybutane-1,2,3-tricarboxylate <=> (Z)-But-2-ene-1,2,3-tricarboxylate + H2O (R04425, EC 4.2.1.99). Catalysed by aconitate hydratase 2 / 2-methylisocitrate dehydratase: acnB (SK095_02110), acnB (SK095_03885); aconitate hydratase A / 2-methylisocitrate dehydratase: acnA (SK095_08150).
5) (2S,3R)-3-Hydroxybutane-1,2,3-tricarboxylate <=> Succinate. (2S,3R)-3-Hydroxybutane-1,2,3-tricarboxylate <=> Pyruvate + Succinate (R00409, EC 4.1.3.30). Catalysed by isocitrate/methylisocitrate lyase: SK095_07845; methylisocitrate lyase: prpB (SK095_08045).
6) Succinate => Fumarate. Quinone + Succinate <=> Hydroquinone + Fumarate (R02164, EC 1.3.5.1). Catalysed by succinate dehydrogenase flavoprotein subunit: sdhA (SK095_01805); succinate dehydrogenase iron-sulfur subunit: SK095_01810; succinate dehydrogenase membrane anchor subunit: sdhD (SK095_01800).
7) Fumarate => (S)-Malate. (S)-Malate <=> Fumarate + H2O (R01082, EC 4.2.1.2). Catalysed by fumarate hydratase, class I: SK095_19915; fumarate hydratase, class II: SK095_09755.
8) (S)-Malate => Oxaloacetate. (S)-Malate + Quinone <=> Oxaloacetate + Hydroquinone (R00361, EC 1.1.5.4). Catalysed by malate dehydrogenase (quinone): mqo (SK095_09730).

## Further reactions
  Propenoyl-CoA <=> 3-Hydroxypropionyl-CoA. 3-Hydroxypropionyl-CoA <=> Propenoyl-CoA + H2O (R03045, EC 4.2.1.17). Catalysed by enoyl-CoA hydratase: SK095_02190, SK095_03680, paaF (SK095_17010); 3-hydroxyacyl-CoA dehydrogenase / enoyl-CoA hydratase / 3-hydroxybutyryl-CoA epimerase / enoyl-CoA isomerase: fadB (SK095_00800).
  3-Oxopropanoate => Acetyl-CoA. 3-Oxopropanoate + CoA + NAD+ <=> Acetyl-CoA + CO2 + NADH + H+ (R00705, EC 1.2.1.18, 1.2.1.27). Catalysed by malonate-semialdehyde dehydrogenase (acetylating) / methylmalonate-semialdehyde dehydrogenase: SK095_02385.
  3-Oxopropanoate => Acetyl-CoA. 3-Oxopropanoate + CoA + NADP+ <=> Acetyl-CoA + CO2 + NADPH + H+ (R00706, EC 1.2.1.18). Catalysed by malonate-semialdehyde dehydrogenase (acetylating) / methylmalonate-semialdehyde dehydrogenase: SK095_02385.
  Propanoyl-CoA <=> Propionyladenylate. Propionyladenylate + CoA <=> AMP + Propanoyl-CoA (R00926, EC 6.2.1.1). Catalysed by acetyl-CoA synthetase: acs (SK095_12470).
  Propionyladenylate <=> Propanoate. ATP + Propanoate <=> Diphosphate + Propionyladenylate (R01354, EC 6.2.1.1). Catalysed by acetyl-CoA synthetase: acs.
  Propanoyl phosphate <=> Propanoyl-CoA. Propanoyl-CoA + Orthophosphate <=> Propanoyl phosphate + CoA (R00921, EC 2.3.1.8). Catalysed by phosphate acetyltransferase: pta (SK095_18960).
  Thiamin diphosphate + 2-Oxobutanoate => 2-(alpha-Hydroxypropyl)thiamine diphosphate. 2-Oxobutanoate + Thiamin diphosphate <=> 2-(alpha-Hydroxypropyl)thiamine diphosphate + CO2 (R10996, EC 1.2.4.4). Catalysed by 2-oxoisovalerate dehydrogenase E1 component subunit alpha: pdhA (SK095_11225); 2-oxoisovalerate dehydrogenase E1 component subunit beta: SK095_11220.
  2-(alpha-Hydroxypropyl)thiamine diphosphate + Enzyme N6-(lipoyl)lysine <=> Enzyme N6-(S-propyldihydrolipoyl)lysine + Thiamin diphosphate (R10997, EC 1.2.4.4). Catalysed by 2-oxoisovalerate dehydrogenase E1 component subunit alpha: pdhA; 2-oxoisovalerate dehydrogenase E1 component subunit beta: SK095_11220.
  Enzyme N6-(S-propyldihydrolipoyl)lysine => Enzyme N6-(dihydrolipoyl)lysine + Propanoyl-CoA. Propanoyl-CoA + Enzyme N6-(dihydrolipoyl)lysine <=> CoA + Enzyme N6-(S-propyldihydrolipoyl)lysine (R10998, EC 2.3.1.168). Catalysed by 2-oxoisovalerate dehydrogenase E2 component (dihydrolipoyl transacylase): SK095_11215.
  Enzyme N6-(dihydrolipoyl)lysine => Enzyme N6-(lipoyl)lysine. Enzyme N6-(dihydrolipoyl)lysine + NAD+ <=> Enzyme N6-(lipoyl)lysine + NADH + H+ (R07618, EC 1.8.1.4). Catalysed by dihydrolipoyl dehydrogenase: lpdA (SK095_01825).
  Propanoate <=> Propanoyl phosphate. ATP + Propanoate <=> ADP + Propanoyl phosphate (R01353, EC 2.7.2.1). Catalysed by acetate kinase: SK095_18965.
  3-Oxopropanoate <=> beta-Alanine. L-Alanine + 3-Oxopropanoate <=> Pyruvate + beta-Alanine (R00907, EC 2.6.1.18). Catalysed by beta-alanine--pyruvate transaminase: SK095_03925.
  Acetyl-CoA => Malonyl-CoA. ATP + Acetyl-CoA + HCO3- <=> ADP + Orthophosphate + Malonyl-CoA (R00742, EC 6.4.1.2). Catalysed by acetyl-CoA carboxylase, biotin carboxylase subunit: accC (SK095_13630); acetyl-CoA carboxylase carboxyl transferase subunit alpha: accA (SK095_00215); acetyl-CoA carboxylase carboxyl transferase subunit beta: accD (SK095_09090); acetyl-CoA carboxylase biotin carboxyl carrier protein: accB (SK095_13625).
  (S)-Methylmalonate semialdehyde => Propanoyl-CoA. (S)-Methylmalonate semialdehyde + CoA + NAD+ <=> Propanoyl-CoA + CO2 + NADH + H+ (R00935, EC 1.2.1.27). Catalysed by malonate-semialdehyde dehydrogenase (acetylating) / methylmalonate-semialdehyde dehydrogenase: SK095_02385.
  Succinate <=> Succinyl-CoA. ATP + Succinate + CoA <=> ADP + Orthophosphate + Succinyl-CoA (R00405, EC 6.2.1.5). Catalysed by succinyl-CoA synthetase alpha subunit: sucD (SK095_01835); succinyl-CoA synthetase beta subunit: sucC (SK095_01830).

## Modules complete in this genome
  Methylcitrate cycle (M00982)
